A KEGG organism pathway
Organism: Marinimicrobium sp. C6131 (Prokaryotes > Bacteria > other Gammaproteobacteria > Marinimicrobium) (part 2 of 2)
The steps and any description are KEGG's general ones. This genome's genes are matched to them by orthology.

Further reactions
Glycine <=> Ammonia. Glycine + Tetrahydrofolate + NAD+ <=> 5,10-Methylenetetrahydrofolate + Ammonia + CO2 + NADH + H+ (R01221, EC 1.4.1.27). Catalysed by glycine cleavage system P protein (glycine dehydrogenase): gcvP (OOT55_02660); dihydrolipoyl dehydrogenase: lpdA (OOT55_06650), lpdA (OOT55_17710); glycine cleavage system T protein (aminomethyltransferase): gcvT (OOT55_15350); glycine cleavage system H protein: gcvH (OOT55_15345).
Demethylmenaquinol <=> Menaquinol. Demethylmenaquinol + S-Adenosyl-L-methionine <=> Menaquinol + S-Adenosyl-L-homocysteine (R09736, EC 2.1.1.163). Catalysed by demethylmenaquinone methyltransferase / 2-methoxy-6-polyprenyl-1,4-benzoquinol methylase: ubiE.
D-Fructose 6-phosphate <=> D-Mannose 6-phosphate. D-Mannose 6-phosphate <=> D-Fructose 6-phosphate (R00772, EC 5.3.1.8). Catalysed by mannose-1-phosphate guanylyltransferase / mannose-6-phosphate isomerase: OOT55_04270.
D-Mannose 6-phosphate <=> D-Mannose 1-phosphate (R01818, EC 5.4.2.8). Catalysed by phosphomannomutase: OOT55_04210; phosphomannomutase / phosphoglucomutase: OOT55_12945.
D-Mannose 1-phosphate <=> GDP-mannose. GTP + D-Mannose 1-phosphate <=> Diphosphate + GDP-mannose (R00885, EC 2.7.7.13). Catalysed by mannose-1-phosphate guanylyltransferase: OOT55_04220; mannose-1-phosphate guanylyltransferase / mannose-6-phosphate isomerase: OOT55_04270.
L-Galactose <=> L-Galactono-1,4-lactone. L-Galactose + NAD+ <=> L-Galactono-1,4-lactone + NADH + H+ (R07675, EC 1.1.1.122). Catalysed by D-threo-aldose 1-dehydrogenase: OOT55_14545.
Anthraniloyl-CoA <=> 2-Methylquinolin-4-ol. Anthraniloyl-CoA + 2 Malonyl-CoA <=> 2-Methylquinolin-4-ol + 3 CO2 + 3 CoA (R12049, EC 2.3.1.-). Catalysed by acyl carrier protein: acpP (OOT55_05455).
Indoleglycerol phosphate <=> Indole. Indoleglycerol phosphate <=> Indole + D-Glyceraldehyde 3-phosphate (R02340, EC 4.2.1.20). Catalysed by tryptophan synthase alpha chain: trpA; tryptophan synthase beta chain: trpB.
L-Methionine <=> S-Adenosyl-L-methionine. Orthophosphate + Diphosphate + S-Adenosyl-L-methionine <=> ATP + L-Methionine + H2O (R00177, EC 2.5.1.6). Catalysed by S-adenosylmethionine synthetase: metK (OOT55_12140).
L-Tryptophan <=> 7-Chloro-L-tryptophan. L-Tryptophan + FADH2 + Cl- + Oxygen + H+ <=> 7-Chloro-L-tryptophan + FAD + 2 H2O (R09570, EC 1.14.19.9). Catalysed by tryptophan 7-halogenase: OOT55_00010, OOT55_01235, OOT55_06700, OOT55_09170, OOT55_09180, OOT55_12030, OOT55_12035, OOT55_12465, OOT55_13175, OOT55_13220, OOT55_13845, OOT55_13850, OOT55_17735, OOT55_17740, OOT55_17755.
L-Serine <=> O-Acetyl-L-serine. L-Serine + Acetyl-CoA <=> O-Acetyl-L-serine + CoA (R00586, EC 2.3.1.30). Catalysed by serine O-acetyltransferase: cysE (OOT55_08940), cysE (OOT55_10075).
Prephenate <=> Phenylpyruvate. Prephenate <=> Phenylpyruvate + H2O + CO2 (R01373, EC 4.2.1.51). Catalysed by chorismate mutase / prephenate dehydratase: pheA.
Phenylpyruvate <=> L-Phenylalanine. L-Phenylalanine + 2-Oxoglutarate <=> Phenylpyruvate + L-Glutamate (R00694, EC 2.6.1.1, 2.6.1.9). Catalysed by aspartate aminotransferase: OOT55_09355; histidinol-phosphate aminotransferase: hisC.
L-Arogenate <=> L-Phenylalanine. L-Arogenate <=> L-Phenylalanine + H2O + CO2 (R00691, EC 4.2.1.51). Catalysed by chorismate mutase / prephenate dehydratase: pheA.
L-Glutamate + L-Cysteine => gamma-L-Glutamyl-L-cysteine. ATP + L-Glutamate + L-Cysteine <=> ADP + Orthophosphate + gamma-L-Glutamyl-L-cysteine (R00894, EC 6.3.2.2). Catalysed by glutamate---cysteine ligase: gshA (OOT55_15075).
trans,trans-Farnesyl diphosphate <=> di-trans,poly-cis-Undecaprenyl diphosphate. trans,trans-Farnesyl diphosphate + 8 Isopentenyl diphosphate <=> di-trans,poly-cis-Undecaprenyl diphosphate + 8 Diphosphate (R06447, EC 2.5.1.31). Catalysed by undecaprenyl diphosphate synthase: uppS (OOT55_07300).
trans,trans-Farnesyl diphosphate <=> all-trans-Octaprenyl diphosphate. trans,trans-Farnesyl diphosphate + 5 Isopentenyl diphosphate <=> all-trans-Octaprenyl diphosphate + 5 Diphosphate (R09248, EC 2.5.1.90). Catalysed by octaprenyl-diphosphate synthase: OOT55_00950.
Acyl-carrier protein + Malonyl-CoA <=> Malonyl-[acyl-carrier protein]. Malonyl-CoA + Acyl-carrier protein <=> CoA + Malonyl-[acyl-carrier protein] (R01626, EC 2.3.1.39). Catalysed by [acyl-carrier-protein] S-malonyltransferase: fabD (OOT55_05465).
Acetyl-CoA <=> Malonyl-CoA. ATP + Acetyl-CoA + HCO3- <=> ADP + Orthophosphate + Malonyl-CoA (R00742, EC 6.4.1.2). Catalysed by acetyl-CoA carboxylase, biotin carboxylase subunit: accC (OOT55_02055); acetyl-CoA carboxylase carboxyl transferase subunit alpha: OOT55_07240; acetyl-CoA carboxylase carboxyl transferase subunit beta: accD (OOT55_06125); acetyl-CoA carboxylase biotin carboxyl carrier protein: accB (OOT55_02060).
Acetate <=> Acetyl-CoA. ATP + Acetate + CoA <=> AMP + Diphosphate + Acetyl-CoA (R00235, EC 6.2.1.1). Catalysed by acetyl-CoA synthetase: acs (OOT55_16770).
Propanoyl-CoA + Acetyl-CoA <=> 2-Methylacetoacetyl-CoA. Propanoyl-CoA + Acetyl-CoA <=> CoA + 2-Methylacetoacetyl-CoA (R00927, EC 2.3.1.16). Catalysed by acetyl-CoA acyltransferase: fadA.
cis-beta-D-Glucosyl-2-hydroxycinnamate <=> cis-2-Hydroxycinnamate. cis-beta-D-Glucosyl-2-hydroxycinnamate + H2O <=> cis-2-Hydroxycinnamate + D-Glucose (R04998, EC 3.2.1.21). Catalysed by beta-glucosidase: OOT55_06380, OOT55_12010, bglX (OOT55_15270).
Malonyl-CoA <=> Dodecanoyl-[acyl-carrier protein]. Malonyl-CoA + Acetyl-CoA <=> Dodecanoyl-[acyl-carrier protein] (R11671). Catalysed by 3-oxoacyl-[acyl-carrier protein] reductase: fabG (OOT55_05460); [acyl-carrier-protein] S-malonyltransferase: fabD.
4-Hydroxybenzoyl-CoA <=> 4-Hydroxybenzoate. 4-Hydroxybenzoyl-CoA + H2O <=> 4-Hydroxybenzoate + CoA (R01301, EC 3.1.2.23). Catalysed by 4-hydroxybenzoyl-CoA thioesterase: ybgC (OOT55_02435).
L-Aspartate <=> Oxaloacetate. L-Aspartate + 2-Oxoglutarate <=> Oxaloacetate + L-Glutamate (R00355, EC 2.6.1.1). Catalysed by aspartate aminotransferase: OOT55_09355.
Pyruvate <=> Phosphoenolpyruvate. ATP + Pyruvate + H2O <=> AMP + Phosphoenolpyruvate + Orthophosphate (R00199, EC 2.7.9.2). Catalysed by pyruvate, water dikinase: ppsA (OOT55_08055).
Pyruvate <=> Phosphoenolpyruvate. ATP + Pyruvate <=> ADP + Phosphoenolpyruvate (R00200, EC 2.7.1.40). Catalysed by pyruvate kinase: pyk (OOT55_02980).
Pyruvate <=> Acetyl-CoA. Pyruvate + CoA + NAD+ <=> Acetyl-CoA + CO2 + NADH + H+ (R00209, EC 1.2.1.104). Catalysed by pyruvate dehydrogenase E1 component: aceE (OOT55_07185); dihydrolipoyl dehydrogenase: lpdA; pyruvate dehydrogenase E2 component (dihydrolipoyllysine-residue acetyltransferase): aceF (OOT55_07180).
4-Coumarate <=> 4-Hydroxystyrene. 4-Coumarate <=> 4-Hydroxystyrene + CO2 (R02952, EC 4.1.1.102). Catalysed by flavin prenyltransferase: OOT55_11220.
Sinapyl alcohol <=> Syringyl lignin (R03919, EC 1.11.1.21). Catalysed by catalase-peroxidase: katG (OOT55_05645).
L-Tyrosine <=> 3-(4-Hydroxyphenyl)pyruvate. L-Tyrosine + 2-Oxoglutarate <=> 3-(4-Hydroxyphenyl)pyruvate + L-Glutamate (R00734, EC 2.6.1.1, 2.6.1.9). Catalysed by aspartate aminotransferase: OOT55_09355; histidinol-phosphate aminotransferase: hisC.
Coniferyl alcohol <=> Guaiacyl lignin (R02596, EC 1.11.1.21). Catalysed by catalase-peroxidase: katG.
4-Coumaryl alcohol <=> p-Hydroxyphenyl lignin (R04007, EC 1.11.1.21). Catalysed by catalase-peroxidase: katG.
Dimethylallyl diphosphate <=> tRNA containing 6-isopentenyladenosine. Dimethylallyl diphosphate + tRNA adenine <=> Diphosphate + tRNA containing 6-isopentenyladenosine (R01122, EC 2.5.1.75). Catalysed by tRNA dimethylallyltransferase: miaA (OOT55_10220).
Dimethylallyl diphosphate <=> 1-Hydroxy-2-methyl-2-butenyl 4-diphosphate. Dimethylallyl diphosphate + 2 Oxidized ferredoxin + H2O <=> 1-Hydroxy-2-methyl-2-butenyl 4-diphosphate + 2 Reduced ferredoxin + 2 H+ (R08210, EC 1.17.7.4). Catalysed by 4-hydroxy-3-methylbut-2-en-1-yl diphosphate reductase: ispH.
Menaquinone <=> Menaquinol. Menaquinone + H+ + NADH <=> Menaquinol + NAD+ (R02964, EC 1.6.5.2). Catalysed by NAD(P)H dehydrogenase (quinone): wrbA (OOT55_07480).
Phylloquinol <=> Phylloquinone. Phylloquinone + NADH + H+ <=> Phylloquinol + NAD+ (R03816, EC 1.6.5.2). Catalysed by NAD(P)H dehydrogenase (quinone): wrbA.
L-Valine <=> 3-Methyl-2-oxobutanoic acid. L-Valine + Pyruvate <=> 3-Methyl-2-oxobutanoic acid + L-Alanine (R01215, EC 2.6.1.66). Catalysed by valine--pyruvate aminotransferase: OOT55_07470; alanine-synthesizing transaminase: OOT55_07605.
2-Oxoglutarate <=> Succinyl-CoA. 2-Oxoglutarate + CoA + NAD+ <=> Succinyl-CoA + CO2 + NADH + H+ (R08549, EC 1.2.1.105). Catalysed by 2-oxoglutarate dehydrogenase E1 component: OOT55_06660; dihydrolipoyl dehydrogenase: lpdA; 2-oxoglutarate dehydrogenase E2 component (dihydrolipoamide succinyltransferase): odhB (OOT55_06655).
L-Glutamate <=> 2-Oxoglutarate. 2 L-Glutamate + NADP+ <=> L-Glutamine + 2-Oxoglutarate + NADPH + H+ (R00114, EC 1.4.1.13). Catalysed by glutamate synthase (NADPH) large chain: gltB (OOT55_11385); glutamate synthase (NADPH) small chain: OOT55_11380.
L-Glutamate <=> L-Glutamyl 5-phosphate. ATP + L-Glutamate <=> ADP + L-Glutamyl 5-phosphate (R00239, EC 2.7.2.11). Catalysed by glutamate 5-kinase: proB (OOT55_08860).
L-Glutamate <=> N-Acetyl-L-glutamate. Acetyl-CoA + L-Glutamate <=> CoA + N-Acetyl-L-glutamate (R00259, EC 2.3.1.1). Catalysed by glutamate N-acetyltransferase / amino-acid N-acetyltransferase: argJ (OOT55_08480); amino-acid N-acetyltransferase: argA (OOT55_11515).
N-Acetyl-L-glutamate <=> N-Acetyl-L-glutamate 5-phosphate. ATP + N-Acetyl-L-glutamate <=> ADP + N-Acetyl-L-glutamate 5-phosphate (R02649, EC 2.7.2.8). Catalysed by acetylglutamate kinase: argB (OOT55_12950).
L-Glutamate + L-Aspartate 4-semialdehyde <=> 2-Oxoglutarate + L-2,4-Diaminobutanoate (R06977, EC 2.6.1.76). Catalysed by diaminobutyrate-2-oxoglutarate transaminase: ectB (OOT55_02375).
Uroporphyrinogen I <=> Coproporphyrinogen I. Uroporphyrinogen I <=> Coproporphyrinogen I + 4 CO2 (R04972, EC 4.1.1.37). Catalysed by uroporphyrinogen decarboxylase: hemE.
Heme <=> Heme O. Heme + H2O + trans,trans-Farnesyl diphosphate <=> Heme O + Diphosphate (R07411, EC 2.5.1.141). Catalysed by heme o synthase: cyoE (OOT55_14520).
Heme O <=> Heme A. Heme O + H2O + 2 Acceptor <=> Heme A + 2 Reduced acceptor (R07412, EC 1.17.99.9). Catalysed by heme a synthase: OOT55_14515.
3-Phospho-D-glycerate <=> 3-Phospho-D-glyceroyl phosphate. ATP + 3-Phospho-D-glycerate <=> ADP + 3-Phospho-D-glyceroyl phosphate (R01512, EC 2.7.2.3). Catalysed by phosphoglycerate kinase: OOT55_12125.
3-Phospho-D-glycerate <=> 3-Phosphonooxypyruvate. 3-Phospho-D-glycerate + NAD+ <=> 3-Phosphonooxypyruvate + NADH + H+ (R01513, EC 1.1.1.95). Catalysed by D-3-phosphoglycerate dehydrogenase / 2-oxoglutarate reductase: OOT55_03820, serA (OOT55_11965).
L-Serine <=> Pyruvate. L-Serine <=> Pyruvate + Ammonia (R00220, EC 4.3.1.19). Catalysed by threonine dehydratase: ilvA (OOT55_14965).
L-Serine <=> O-Phospho-L-serine. O-Phospho-L-serine + H2O <=> L-Serine + Orthophosphate (R00582, EC 3.1.3.3). Catalysed by phosphoserine phosphatase: serB (OOT55_11115); phosphoserine / homoserine phosphotransferase: thrH.
O-Phospho-L-serine <=> 3-Phosphonooxypyruvate. O-Phospho-L-serine + 2-Oxoglutarate <=> 3-Phosphonooxypyruvate + L-Glutamate (R04173, EC 2.6.1.52). Catalysed by phosphoserine aminotransferase: OOT55_03815.
L-Cystathionine <=> L-Cysteine. L-Cystathionine + H2O <=> L-Cysteine + Ammonia + 2-Oxobutanoate (R01001, EC 4.4.1.1). Catalysed by cystathionine gamma-lyase: OOT55_10755.
L-Homocysteine <=> L-Methionine. 5-Methyltetrahydrofolate + L-Homocysteine <=> Tetrahydrofolate + L-Methionine (R00946, EC 2.1.1.13). Catalysed by 5-methyltetrahydrofolate--homocysteine methyltransferase: metH (OOT55_04250).
2-(2'-Methylthio)ethylmalic acid <=> 3-(2'-Methylthio)ethylmalic acid (R08620, EC 4.2.1.170). Catalysed by 3-isopropylmalate/(R)-2-methylmalate dehydratase large subunit: leuC.
2-Oxo-5-methylthiopentanoic acid <=> Homomethionine. 2-Oxo-5-methylthiopentanoic acid + L-Amino acid <=> Homomethionine + 2-Oxo acid (R08622, EC 2.6.1.-). Catalysed by branched-chain amino acid aminotransferase: OOT55_11485.
L-Homocysteine <=> L-Methionine. 5-Methyltetrahydropteroyltri-L-glutamate + L-Homocysteine <=> Tetrahydropteroyltri-L-glutamate + L-Methionine (R04405, EC 2.1.1.14). Catalysed by 5-methyltetrahydropteroyltriglutamate--homocysteine methyltransferase: metE (OOT55_02195).
2-Phospho-D-glycerate <=> Phosphoenolpyruvate. 2-Phospho-D-glycerate <=> Phosphoenolpyruvate + H2O (R00658, EC 4.2.1.11). Catalysed by enolase 1/2/3: eno (OOT55_06815).
2-Phospho-D-glycerate <=> 3-Phospho-D-glycerate (R01518, EC 5.4.2.12). Catalysed by 2,3-bisphosphoglycerate-independent phosphoglycerate mutase: gpmI (OOT55_11730).
Ammonia <=> L-Glutamine. L-Glutamine + H2O <=> L-Glutamate + Ammonia (R00256, EC 6.3.5.5). Catalysed by carbamoyl-phosphate synthase large subunit: carB; carbamoyl-phosphate synthase small subunit: carA.
L-Proline <=> (S)-1-Pyrroline-5-carboxylate. L-Proline + NAD+ <=> (S)-1-Pyrroline-5-carboxylate + NADH + H+ (R01248, EC 1.5.1.2). Catalysed by pyrroline-5-carboxylate reductase: proC (OOT55_11860).
L-Proline <=> (S)-1-Pyrroline-5-carboxylate. L-Proline + NADP+ <=> (S)-1-Pyrroline-5-carboxylate + NADPH + H+ (R01251, EC 1.5.1.2). Catalysed by pyrroline-5-carboxylate reductase: proC.
ATP + Glycerol <=> ADP + sn-Glycerol 3-phosphate (R00847, EC 2.7.1.30). Catalysed by glycerol kinase: glpK (OOT55_17520).
CDP-diacylglycerol <=> Phosphatidylserine. CDP-diacylglycerol + L-Serine <=> CMP + Phosphatidylserine (R01800, EC 2.7.8.8). Catalysed by CDP-diacylglycerol---serine O-phosphatidyltransferase: pssA (OOT55_01265).
Phosphatidylserine <=> Phosphatidylethanolamine. Phosphatidylserine <=> Phosphatidylethanolamine + CO2 (R02055, EC 4.1.1.65). Catalysed by phosphatidylserine decarboxylase: asd (OOT55_11365).
Phosphatidate <=> CDP-diacylglycerol. CTP + Phosphatidate <=> Diphosphate + CDP-diacylglycerol (R01799, EC 2.7.7.41). Catalysed by phosphatidate cytidylyltransferase: OOT55_07295.
Phosphatidate <=> 1-Acyl-sn-glycerol 3-phosphate. Phosphatidate + CoA <=> 1-Acyl-sn-glycerol 3-phosphate + Acyl-CoA (R02241, EC 2.3.1.51). Catalysed by 1-acyl-sn-glycerol-3-phosphate acyltransferase: OOT55_13370.
1,2-Diacyl-sn-glycerol <=> Phosphatidate. ATP + 1,2-Diacyl-sn-glycerol <=> ADP + Phosphatidate (R02240, EC 2.7.1.107). Catalysed by diacylglycerol kinase (ATP): OOT55_07405.
Phosphatidylcholine <=> (9Z,12Z,15Z)-Octadecatrienoic acid. Phosphatidylcholine + H2O <=> 1-Acyl-sn-glycero-3-phosphocholine + (9Z,12Z,15Z)-Octadecatrienoic acid (R07859, EC 3.1.1.4). Catalysed by phospholipase A1/A2: OOT55_17080.
Phosphatidylcholine <=> (9Z,12Z,15Z)-Octadecatrienoic acid. Phosphatidylcholine + H2O <=> 2-Acyl-sn-glycero-3-phosphocholine + (9Z,12Z,15Z)-Octadecatrienoic acid (R07860, EC 3.1.1.32). Catalysed by phospholipase A1/A2: OOT55_17080.
ADP <=> ATP. ATP + NDP <=> ADP + Nucleoside triphosphate (R00331, EC 2.7.4.6). Catalysed by nucleoside-diphosphate kinase: ndk (OOT55_03455).
L-Glutamate 5-semialdehyde <=> L-Glutamyl 5-phosphate. L-Glutamate 5-semialdehyde + Orthophosphate + NADP+ <=> L-Glutamyl 5-phosphate + NADPH + H+ (R03313, EC 1.2.1.41). Catalysed by glutamate-5-semialdehyde dehydrogenase: OOT55_09605.
N-Acetyl-L-glutamate 5-semialdehyde <=> N-Acetyl-L-glutamate 5-phosphate. N-Acetyl-L-glutamate 5-semialdehyde + Orthophosphate + NADP+ <=> N-Acetyl-L-glutamate 5-phosphate + NADPH + H+ (R03443, EC 1.2.1.38). Catalysed by N-acetyl-gamma-glutamyl-phosphate reductase: argC (OOT55_00600).
L-Ornithine <=> Putrescine. L-Ornithine <=> Putrescine + CO2 (R00670, EC 4.1.1.17). Catalysed by ornithine decarboxylase: OOT55_02380.
sn-Glycerol 3-phosphate <=> Glycerone phosphate. sn-Glycerol 3-phosphate + NAD+ <=> Glycerone phosphate + NADH + H+ (R00842, EC 1.1.1.94). Catalysed by glycerol-3-phosphate dehydrogenase (NAD(P)+): OOT55_06230.
sn-Glycerol 3-phosphate <=> Glycerone phosphate. sn-Glycerol 3-phosphate + NADP+ <=> Glycerone phosphate + NADPH + H+ (R00844, EC 1.1.1.94). Catalysed by glycerol-3-phosphate dehydrogenase (NAD(P)+): OOT55_06230.
sn-Glycerol 3-phosphate <=> Glycerone phosphate. sn-Glycerol 3-phosphate + FAD <=> Glycerone phosphate + FADH2 (R00848, EC 1.1.5.3). Catalysed by glycerol-3-phosphate dehydrogenase: OOT55_01295.
D-Ribulose 5-phosphate <=> D-Xylulose 5-phosphate (R01529, EC 5.1.3.1). Catalysed by ribulose-phosphate 3-epimerase: rpe (OOT55_09345).
2-Polyprenyl-6-methoxyphenol <=> 2-Polyprenyl-6-methoxy-1,4-benzoquinone. 2-Polyprenyl-6-methoxyphenol + Oxygen <=> 2-Polyprenyl-6-methoxy-1,4-benzoquinone + H2O (R08773, EC 1.14.13.-). Catalysed by 2-octaprenyl-6-methoxyphenol hydroxylase: ubiH.
2-Polyprenyl-6-methoxy-1,4-benzoquinone <=> 2-Polyprenyl-3-methyl-6-methoxy-1,4-benzoquinone. 2-Polyprenyl-6-methoxy-1,4-benzoquinone + S-Adenosyl-L-methionine <=> 2-Polyprenyl-3-methyl-6-methoxy-1,4-benzoquinone + S-Adenosyl-L-homocysteine (R08774). Catalysed by demethylmenaquinone methyltransferase / 2-methoxy-6-polyprenyl-1,4-benzoquinol methylase: ubiE.
2-Polyprenyl-3-methyl-6-methoxy-1,4-benzoquinone <=> 2-Polyprenyl-3-methyl-5-hydroxy-6-methoxy-1,4-benzoquinone. 2-Polyprenyl-3-methyl-6-methoxy-1,4-benzoquinone + Reduced acceptor + Oxygen <=> 2-Polyprenyl-3-methyl-5-hydroxy-6-methoxy-1,4-benzoquinone + Acceptor + H2O (R08775, EC 1.14.13.-). Catalysed by 3-demethoxyubiquinol 3-hydroxylase: coq7.
D-Fructose 6-phosphate <=> D-Fructose 1,6-bisphosphate. ATP + D-Fructose 6-phosphate <=> ADP + D-Fructose 1,6-bisphosphate (R00756, EC 2.7.1.11). Catalysed by ATP-dependent phosphofructokinase / diphosphate-dependent phosphofructokinase: OOT55_15955.
D-Fructose 1,6-bisphosphate <=> Glycerone phosphate + D-Glyceraldehyde 3-phosphate (R01068, EC 4.1.2.13). Catalysed by fructose-bisphosphate aldolase, class I: OOT55_15950.
D-Glyceraldehyde 3-phosphate <=> Glycerone phosphate (R01015, EC 5.3.1.1). Catalysed by triosephosphate isomerase (TIM): tpiA (OOT55_00270), tpiA (OOT55_02520).
D-Glyceraldehyde 3-phosphate <=> 3-Phospho-D-glyceroyl phosphate. D-Glyceraldehyde 3-phosphate + Orthophosphate + NAD+ <=> 3-Phospho-D-glyceroyl phosphate + NADH + H+ (R01061, EC 1.2.1.12). Catalysed by glyceraldehyde 3-phosphate dehydrogenase (phosphorylating): gap (OOT55_02975).
D-Glyceraldehyde 3-phosphate + D-Fructose 6-phosphate <=> D-Erythrose 4-phosphate + D-Xylulose 5-phosphate. D-Fructose 6-phosphate + D-Glyceraldehyde 3-phosphate <=> D-Erythrose 4-phosphate + D-Xylulose 5-phosphate (R01067, EC 2.2.1.1). Catalysed by transketolase: tkt (OOT55_12130).
D-Glyceraldehyde 3-phosphate + Sedoheptulose 7-phosphate <=> D-Xylulose 5-phosphate + D-Ribose 5-phosphate. Sedoheptulose 7-phosphate + D-Glyceraldehyde 3-phosphate <=> D-Ribose 5-phosphate + D-Xylulose 5-phosphate (R01641, EC 2.2.1.1). Catalysed by transketolase: tkt.
D-Ribose 5-phosphate <=> 5-Phospho-alpha-D-ribose 1-diphosphate. ATP + D-Ribose 5-phosphate <=> AMP + 5-Phospho-alpha-D-ribose 1-diphosphate (R01049, EC 2.7.6.1). Catalysed by ribose-phosphate pyrophosphokinase: OOT55_09120, OOT55_17230.
D-Ribose 5-phosphate <=> D-Ribulose 5-phosphate (R01056, EC 5.3.1.6). Catalysed by ribose 5-phosphate isomerase A: rpiA (OOT55_14960).
D-Glyceraldehyde 3-phosphate + Sedoheptulose 7-phosphate <=> D-Erythrose 4-phosphate + D-Fructose 6-phosphate. Sedoheptulose 7-phosphate + D-Glyceraldehyde 3-phosphate <=> D-Erythrose 4-phosphate + D-Fructose 6-phosphate (R08575, EC 2.2.1.2). Catalysed by transaldolase: tal (OOT55_02675).
D-Fructose 6-phosphate <=> D-Fructose 1,6-bisphosphate. Diphosphate + D-Fructose 6-phosphate <=> Orthophosphate + D-Fructose 1,6-bisphosphate (R00764, EC 2.7.1.90). Catalysed by ATP-dependent phosphofructokinase / diphosphate-dependent phosphofructokinase: OOT55_15955.
2-Oxoadipate <=> Glutaryl-CoA. 2-Oxoadipate + CoA + NAD+ <=> Glutaryl-CoA + CO2 + NADH + H+ (R01933, EC 1.2.1.-). Catalysed by dihydrolipoyl dehydrogenase: lpdA; 2-oxoglutarate dehydrogenase E2 component (dihydrolipoamide succinyltransferase): odhB.
Indole <=> L-Tryptophan. L-Serine + Indole <=> L-Tryptophan + H2O (R00674, EC 4.2.1.20). Catalysed by tryptophan synthase alpha chain: trpA; tryptophan synthase beta chain: trpB.
Urea <=> Urea-1-carboxylate. ATP + Urea + HCO3- <=> ADP + Orthophosphate + Urea-1-carboxylate (R00774, EC 6.3.4.6). Catalysed by urea/guanidine carboxylase: uca (OOT55_10280), uca (OOT55_17465).
Urea-1-carboxylate <=> CO2. Urea-1-carboxylate + H2O <=> 2 CO2 + 2 Ammonia (R00005, EC 3.5.1.54). Catalysed by allophanate hydrolase: atzF (OOT55_17470).
L-Arginine <=> Agmatine. L-Arginine <=> Agmatine + CO2 (R00566, EC 4.1.1.19). Catalysed by arginine decarboxylase: speA (OOT55_03180).
Agmatine <=> N1-[(S)-3-amino-3-carboxypropyl]agmatine. N1-[(S)-3-amino-3-carboxypropyl]agmatine + NADP+ + H2O <=> Agmatine + L-Aspartate 4-semialdehyde + NADPH + H+ (R13291, EC 1.5.1.55). Catalysed by carboxyaminopropylagmatine dehydrogenase: OOT55_03185.
N1-[(S)-3-amino-3-carboxypropyl]agmatine <=> N1-(3-Aminopropyl)agmatine. N1-[(S)-3-amino-3-carboxypropyl]agmatine <=> N1-(3-Aminopropyl)agmatine + CO2 (R13284, EC 4.1.1.127). Catalysed by carboxyaminopropylagmatine decarboxylase: nspC (OOT55_03190).
Prephenate <=> 3-(4-Hydroxyphenyl)pyruvate. Prephenate + NAD+ <=> 3-(4-Hydroxyphenyl)pyruvate + CO2 + NADH + H+ (R01728, EC 1.3.1.12). Catalysed by cyclohexadieny/prephenate dehydrogenase / 3-phosphoshikimate 1-carboxyvinyltransferase: OOT55_04175.
Isocitrate <=> Oxalosuccinate. Isocitrate + NADP+ <=> Oxalosuccinate + NADPH + H+ (R01899, EC 1.1.1.42). Catalysed by isocitrate dehydrogenase: OOT55_06630.
Oxalosuccinate <=> 2-Oxoglutarate. Oxalosuccinate <=> 2-Oxoglutarate + CO2 (R00268, EC 1.1.1.42). Catalysed by isocitrate dehydrogenase: OOT55_06630.
(S)-Malate <=> Fumarate. (S)-Malate <=> Fumarate + H2O (R01082, EC 4.2.1.2). Catalysed by fumarate hydratase, class I: OOT55_01750; fumarate hydratase, class II: OOT55_04730.
D-Glucose 1-phosphate <=> alpha-D-Glucose 6-phosphate (R00959, EC 5.4.2.2). Catalysed by phosphomannomutase / phosphoglucomutase: OOT55_12945.
alpha-D-Glucose 6-phosphate <=> beta-D-Glucose 6-phosphate (R02739, EC 5.3.1.9). Catalysed by glucose-6-phosphate isomerase: pgi (OOT55_02945).
beta-D-Glucose 6-phosphate <=> D-Glucono-1,5-lactone 6-phosphate. beta-D-Glucose 6-phosphate + NADP+ <=> D-Glucono-1,5-lactone 6-phosphate + NADPH + H+ (R02736, EC 1.1.1.363, 1.1.1.49). Catalysed by glucose-6-phosphate 1-dehydrogenase: zwf (OOT55_02960).
D-Glucono-1,5-lactone 6-phosphate <=> 6-Phospho-D-gluconate. D-Glucono-1,5-lactone 6-phosphate + H2O <=> 6-Phospho-D-gluconate (R02035, EC 3.1.1.31). Catalysed by 6-phosphogluconolactonase: pgl (OOT55_02965).
6-Phospho-D-gluconate <=> D-Ribulose 5-phosphate. 6-Phospho-D-gluconate + NADP+ <=> D-Ribulose 5-phosphate + CO2 + NADPH + H+ (R01528, EC 1.1.1.44). Catalysed by 6-phosphogluconate dehydrogenase: gnd (OOT55_10250).
6-Phospho-D-gluconate <=> D-Ribulose 5-phosphate. 6-Phospho-D-gluconate + NAD+ <=> D-Ribulose 5-phosphate + CO2 + NADH + H+ (R10221, EC 1.1.1.343). Catalysed by 6-phosphogluconate dehydrogenase: gnd.
beta-D-Glucose 6-phosphate <=> D-Glucono-1,5-lactone 6-phosphate. beta-D-Glucose 6-phosphate + NAD+ <=> D-Glucono-1,5-lactone 6-phosphate + NADH + H+ (R10907, EC 1.1.1.363). Catalysed by glucose-6-phosphate 1-dehydrogenase: zwf.
alpha-D-Glucose 6-phosphate <=> beta-D-Fructose 6-phosphate (R02740, EC 5.3.1.9). Catalysed by glucose-6-phosphate isomerase: pgi.
alpha-D-Glucose 6-phosphate <=> D-Fructose 6-phosphate (R13199, EC 5.3.1.9). Catalysed by glucose-6-phosphate isomerase: pgi.
D-Glucose 1-phosphate <=> D-Glucose 6-phosphate (R08639, EC 5.4.2.2). Catalysed by phosphomannomutase / phosphoglucomutase: OOT55_12945.
D-Gluconic acid <=> 6-Phospho-D-gluconate. ATP + D-Gluconic acid <=> ADP + 6-Phospho-D-gluconate (R01737, EC 2.7.1.12). Catalysed by gluconokinase: OOT55_08800, OOT55_15820.
D-Glucose 6-phosphate <=> D-Fructose 6-phosphate (R00771, EC 5.3.1.9). Catalysed by glucose-6-phosphate isomerase: pgi.
1D-myo-Inositol 3-phosphate <=> myo-Inositol. 1D-myo-Inositol 3-phosphate + H2O <=> myo-Inositol + Orthophosphate (R01187, EC 3.1.3.25). Catalysed by myo-inositol-1(or 4)-monophosphatase: OOT55_03400.
Starch <=> D-Glucose 1-phosphate. Starch + Orthophosphate <=> Amylose + D-Glucose 1-phosphate (R02111, EC 2.4.1.1). Catalysed by glycogen phosphorylase: glgP (OOT55_08070); 4-alpha-glucanotransferase: malQ (OOT55_05175).
Starch <=> Maltose + Dextrin. Starch <=> Dextrin + Maltose (R02112, EC 3.2.1.1). Catalysed by alpha-amylase: OOT55_03135.
Maltodextrin <=> Maltose. Maltodextrin + H2O <=> Maltose (R11262, EC 3.2.1.1). Catalysed by alpha-amylase: OOT55_03135.
alpha,alpha-Trehalose <=> D-Glucose. alpha,alpha-Trehalose + Orthophosphate <=> D-Glucose + beta-D-Glucose 1-phosphate (R02727, EC 2.4.1.64). Catalysed by alpha,alpha-trehalose phosphorylase: OOT55_00555.
L-Homoserine <=> O-Succinyl-L-homoserine. Succinyl-CoA + L-Homoserine <=> CoA + O-Succinyl-L-homoserine (R01777, EC 2.3.1.46). Catalysed by homoserine O-acetyltransferase/O-succinyltransferase: OOT55_11875.
Succinate <=> Succinyl-CoA. ATP + Succinate + CoA <=> ADP + Orthophosphate + Succinyl-CoA (R00405, EC 6.2.1.5). Catalysed by succinyl-CoA synthetase alpha subunit: sucD (OOT55_06640); succinyl-CoA synthetase beta subunit: sucC (OOT55_06645).
Succinate <=> Fumarate. Quinone + Succinate <=> Hydroquinone + Fumarate (R02164, EC 1.3.5.1). Catalysed by succinate dehydrogenase flavoprotein subunit: sdhA (OOT55_06670); succinate dehydrogenase iron-sulfur subunit: OOT55_06665, OOT55_10830; succinate dehydrogenase cytochrome b subunit: sdhC (OOT55_06680); succinate dehydrogenase membrane anchor subunit: sdhD (OOT55_06675).
L-Threonine <=> 2-Oxobutanoate. L-Threonine <=> 2-Oxobutanoate + Ammonia (R00996, EC 4.3.1.19). Catalysed by threonine dehydratase: ilvA.
Fe-coproporphyrin III <=> Coproporphyrin III. Fe-coproporphyrin III + 2 H+ <=> Coproporphyrin III + Fe2+ (R11329, EC 4.99.1.9). Catalysed by protoporphyrin/coproporphyrin ferrochelatase: hemH.
Aminofructose 6-phosphate <=> Iminoerythrose 4-phosphate. Aminofructose 6-phosphate + D-Ribose 5-phosphate <=> Iminoerythrose 4-phosphate + Sedoheptulose 7-phosphate (R06590, EC 2.2.1.1). Catalysed by transketolase: tkt.
AMP <=> ADP. ATP + AMP <=> 2 ADP (R00127, EC 2.7.4.3). Catalysed by adenylate kinase: adk (OOT55_02885).
IMP <=> 1-(5'-Phosphoribosyl)-5-formamido-4-imidazolecarboxamide. IMP + H2O <=> 1-(5'-Phosphoribosyl)-5-formamido-4-imidazolecarboxamide (R01127, EC 3.5.4.10). Catalysed by phosphoribosylaminoimidazolecarboxamide formyltransferase / IMP cyclohydrolase: purH (OOT55_02030).
IMP <=> Xanthosine 5'-phosphate. IMP + NAD+ + H2O <=> Xanthosine 5'-phosphate + NADH + H+ (R01130, EC 1.1.1.205). Catalysed by IMP dehydrogenase: guaB (OOT55_03525).
Xanthosine 5'-phosphate <=> Xanthine. Xanthosine 5'-phosphate + Diphosphate <=> Xanthine + 5-Phospho-alpha-D-ribose 1-diphosphate (R02142, EC 2.4.2.8). Catalysed by hypoxanthine phosphoribosyltransferase: OOT55_05880.
Xanthosine 5'-phosphate <=> Xanthosine. Xanthosine 5'-phosphate + H2O <=> Xanthosine + Orthophosphate (R02719, EC 3.1.3.5). Catalysed by 5'-nucleotidase: OOT55_04815; 5'-nucleotidase / UDP-sugar diphosphatase: nadN (OOT55_08185).
Sulfate <=> Adenylyl sulfate. ATP + Sulfate <=> Diphosphate + Adenylyl sulfate (R00529, EC 2.7.7.4). Catalysed by bifunctional enzyme CysN/CysC: cysN (OOT55_04465); sulfate adenylyltransferase subunit 1: cysN (OOT55_04185); sulfate adenylyltransferase subunit 2: cysD (OOT55_04180), cysD (OOT55_04470).
N-Acetylornithine <=> L-Ornithine. N-Acetylornithine + H2O <=> Acetate + L-Ornithine (R00669, EC 3.5.1.16). Catalysed by acetylornithine deacetylase: argE (OOT55_11510).
Ethanol <=> Acetaldehyde. Ethanol + NAD+ <=> Acetaldehyde + NADH + H+ (R00754, EC 1.1.1.1). Catalysed by S-(hydroxymethyl)glutathione dehydrogenase / alcohol dehydrogenase: OOT55_00415.
5-Phosphoribosylamine <=> 5-Phospho-alpha-D-ribose 1-diphosphate. 5-Phosphoribosylamine + Diphosphate + L-Glutamate <=> L-Glutamine + 5-Phospho-alpha-D-ribose 1-diphosphate + H2O (R01072, EC 2.4.2.14). Catalysed by amidophosphoribosyltransferase: purF (OOT55_06105).
L-Leucine <=> 4-Methyl-2-oxopentanoate. L-Leucine + 2-Oxoglutarate <=> 4-Methyl-2-oxopentanoate + L-Glutamate (R01090, EC 2.6.1.42). Catalysed by branched-chain amino acid aminotransferase: OOT55_11485.
Butanoyl-CoA <=> Crotonoyl-CoA. Butanoyl-CoA + NAD+ <=> Crotonoyl-CoA + NADH + H+ (R01171, EC 1.3.1.44). Catalysed by enoyl-[acyl-carrier protein] reductase / trans-2-enoyl-CoA reductase (NAD+): OOT55_02155.
alpha-D-Glucose <=> beta-D-Glucose (R01602, EC 5.1.3.3). Catalysed by aldose 1-epimerase: OOT55_00090, OOT55_13305.
(S)-3-Hydroxybutanoyl-CoA <=> Acetoacetyl-CoA. (S)-3-Hydroxybutanoyl-CoA + NAD+ <=> Acetoacetyl-CoA + NADH + H+ (R01975, EC 1.1.1.35). Catalysed by 3-hydroxyacyl-CoA dehydrogenase / enoyl-CoA hydratase / 3-hydroxybutyryl-CoA epimerase: OOT55_05165; 3-hydroxyacyl-CoA dehydrogenase / enoyl-CoA hydratase / 3-hydroxybutyryl-CoA epimerase / enoyl-CoA isomerase: fadB (OOT55_05375).
N-Acetylornithine <=> N-Acetyl-L-glutamate 5-semialdehyde. N-Acetylornithine + 2-Oxoglutarate <=> N-Acetyl-L-glutamate 5-semialdehyde + L-Glutamate (R02283, EC 2.6.1.11). Catalysed by acetylornithine/N-succinyldiaminopimelate aminotransferase: OOT55_01770.
Prunasin <=> Mandelonitrile. Prunasin + H2O <=> Mandelonitrile + D-Glucose (R02558, EC 3.2.1.21). Catalysed by beta-glucosidase: OOT55_06380, OOT55_12010, bglX.
Prunasin <=> Amygdalin. Prunasin + D-Glucose <=> Amygdalin + H2O (R02985, EC 3.2.1.21). Catalysed by beta-glucosidase: OOT55_06380, OOT55_12010, bglX.
(S)-3-Hydroxybutanoyl-CoA <=> Crotonoyl-CoA. (S)-3-Hydroxybutanoyl-CoA <=> Crotonoyl-CoA + H2O (R03026, EC 4.2.1.17). Catalysed by 3-hydroxyacyl-CoA dehydrogenase / enoyl-CoA hydratase / 3-hydroxybutyryl-CoA epimerase: OOT55_05165; 3-hydroxyacyl-CoA dehydrogenase / enoyl-CoA hydratase / 3-hydroxybutyryl-CoA epimerase / enoyl-CoA isomerase: fadB.
5-Phosphoribosylamine <=> 5'-Phosphoribosylglycinamide. ATP + 5-Phosphoribosylamine + Glycine <=> ADP + Orthophosphate + 5'-Phosphoribosylglycinamide (R04144, EC 6.3.4.13). Catalysed by phosphoribosylamine---glycine ligase: purD (OOT55_02025).
5'-Phosphoribosylglycinamide <=> 5'-Phosphoribosyl-N-formylglycinamide. 10-Formyltetrahydrofolate + 5'-Phosphoribosylglycinamide <=> Tetrahydrofolate + 5'-Phosphoribosyl-N-formylglycinamide (R04325, EC 2.1.2.2). Catalysed by phosphoribosylglycinamide formyltransferase 1: purN (OOT55_01545).
5'-Phosphoribosyl-N-formylglycinamide <=> 2-(Formamido)-N1-(5'-phosphoribosyl)acetamidine. ATP + 5'-Phosphoribosyl-N-formylglycinamide + L-Glutamine + H2O <=> ADP + Orthophosphate + 2-(Formamido)-N1-(5'-phosphoribosyl)acetamidine + L-Glutamate (R04463, EC 6.3.5.3). Catalysed by phosphoribosylformylglycinamidine synthase: purL (OOT55_07035).
2-(Formamido)-N1-(5'-phosphoribosyl)acetamidine <=> Aminoimidazole ribotide. ATP + 2-(Formamido)-N1-(5'-phosphoribosyl)acetamidine <=> ADP + Orthophosphate + Aminoimidazole ribotide (R04208, EC 6.3.3.1). Catalysed by phosphoribosylformylglycinamidine cyclo-ligase: purM (OOT55_01550).
Aminoimidazole ribotide <=> 5-Carboxyamino-1-(5-phospho-D-ribosyl)imidazole. ATP + Aminoimidazole ribotide + HCO3- <=> ADP + Orthophosphate + 5-Carboxyamino-1-(5-phospho-D-ribosyl)imidazole (R07404, EC 6.3.4.18). Catalysed by 5-(carboxyamino)imidazole ribonucleotide synthase: purK (OOT55_10360).
5-Carboxyamino-1-(5-phospho-D-ribosyl)imidazole <=> 1-(5-Phospho-D-ribosyl)-5-amino-4-imidazolecarboxylate (R07405, EC 5.4.99.18). Catalysed by 5-(carboxyamino)imidazole ribonucleotide mutase: purE (OOT55_10365).
1-(5-Phospho-D-ribosyl)-5-amino-4-imidazolecarboxylate <=> 1-(5'-Phosphoribosyl)-5-amino-4-(N-succinocarboxamide)-imidazole. ATP + 1-(5-Phospho-D-ribosyl)-5-amino-4-imidazolecarboxylate + L-Aspartate <=> ADP + Orthophosphate + 1-(5'-Phosphoribosyl)-5-amino-4-(N-succinocarboxamide)-imidazole (R04591, EC 6.3.2.6). Catalysed by phosphoribosylaminoimidazole-succinocarboxamide synthase: OOT55_02135.
1-(5'-Phosphoribosyl)-5-amino-4-(N-succinocarboxamide)-imidazole <=> 1-(5'-Phosphoribosyl)-5-amino-4-imidazolecarboxamide. 1-(5'-Phosphoribosyl)-5-amino-4-(N-succinocarboxamide)-imidazole <=> Fumarate + 1-(5'-Phosphoribosyl)-5-amino-4-imidazolecarboxamide (R04559, EC 4.3.2.2). Catalysed by adenylosuccinate lyase: purB (OOT55_03150).
1-(5'-Phosphoribosyl)-5-amino-4-imidazolecarboxamide <=> 1-(5'-Phosphoribosyl)-5-formamido-4-imidazolecarboxamide. 10-Formyltetrahydrofolate + 1-(5'-Phosphoribosyl)-5-amino-4-imidazolecarboxamide <=> Tetrahydrofolate + 1-(5'-Phosphoribosyl)-5-formamido-4-imidazolecarboxamide (R04560, EC 2.1.2.3). Catalysed by phosphoribosylaminoimidazolecarboxamide formyltransferase / IMP cyclohydrolase: purH.
(2S,3S)-3-Hydroxy-2-methylbutanoyl-CoA <=> 2-Methylacetoacetyl-CoA. (2S,3S)-3-Hydroxy-2-methylbutanoyl-CoA + NAD+ <=> 2-Methylacetoacetyl-CoA + NADH + H+ (R04203, EC 1.1.1.35). Catalysed by 3-hydroxyacyl-CoA dehydrogenase / enoyl-CoA hydratase / 3-hydroxybutyryl-CoA epimerase: OOT55_05165; 3-hydroxyacyl-CoA dehydrogenase / enoyl-CoA hydratase / 3-hydroxybutyryl-CoA epimerase / enoyl-CoA isomerase: fadB.
(2S,3S)-3-Hydroxy-2-methylbutanoyl-CoA <=> 2-Methylbut-2-enoyl-CoA. (2S,3S)-3-Hydroxy-2-methylbutanoyl-CoA <=> 2-Methylbut-2-enoyl-CoA + H2O (R04204, EC 4.2.1.17). Catalysed by 3-hydroxyacyl-CoA dehydrogenase / enoyl-CoA hydratase / 3-hydroxybutyryl-CoA epimerase: OOT55_05165; 3-hydroxyacyl-CoA dehydrogenase / enoyl-CoA hydratase / 3-hydroxybutyryl-CoA epimerase / enoyl-CoA isomerase: fadB.
2-Octaprenyl-6-methoxy-1,4-benzoquinone <=> 2-Octaprenyl-3-methyl-6-methoxy-1,4-benzoquinone. 2-Octaprenyl-6-methoxy-1,4-benzoquinone + S-Adenosyl-L-methionine <=> 2-Octaprenyl-3-methyl-6-methoxy-1,4-benzoquinone + S-Adenosyl-L-homocysteine (R04990). Catalysed by demethylmenaquinone methyltransferase / 2-methoxy-6-polyprenyl-1,4-benzoquinol methylase: ubiE.
2-Octaprenyl-3-methyl-5-hydroxy-6-methoxy-1,4-benzoquinone <=> Ubiquinone-8. 2-Octaprenyl-3-methyl-5-hydroxy-6-methoxy-1,4-benzoquinone + S-Adenosyl-L-methionine <=> Ubiquinone-8 + S-Adenosyl-L-homocysteine (R05614, EC 2.1.1.64). Catalysed by 2-polyprenyl-6-hydroxyphenyl methylase / 3-demethylubiquinone-9 3-methyltransferase: ubiG.
UDP-glucose <=> D-Glucose 1-phosphate. UTP + D-Glucose 1-phosphate <=> Diphosphate + UDP-glucose (R00289, EC 2.7.7.9). Catalysed by UTP--glucose-1-phosphate uridylyltransferase: galU (OOT55_04215).
D-Fructose <=> D-Fructose 6-phosphate. ATP + D-Fructose <=> ADP + D-Fructose 6-phosphate (R00760, EC 2.7.1.4). Catalysed by fructokinase: OOT55_09210, OOT55_16295.
Sucrose <=> D-Fructose. Sucrose + H2O <=> D-Fructose + D-Glucose (R00801, EC 3.2.1.20). Catalysed by alpha-glucosidase: OOT55_09165, OOT55_12455.
Enzyme N6-(dihydrolipoyl)lysine + NAD+ <=> Enzyme N6-(lipoyl)lysine + NADH + H+ (R07618, EC 1.8.1.4). Catalysed by dihydrolipoyl dehydrogenase: lpdA.

Other genes on the map
plsX (OOT55_05470): phosphate acyltransferase PlsX [K03621; EC 2.3.1.274]
OOT55_05555: carbon-nitrogen hydrolase [K12251; EC 3.5.1.53]
OOT55_10725: SCP2 sterol-binding domain-containing protein [K24843]

This pathway is Biosynthesis of secondary metabolites - Marinimicrobium sp. C6131.
KEGG pathway mke01110

Modules complete in this genome
Valine/isoleucine biosynthesis, pyruvate => valine / 2-oxobutanoate => isoleucine (M00019)
Shikimate pathway, phosphoenolpyruvate + erythrose-4P => chorismate (M00022)
Tryptophan biosynthesis, chorismate => tryptophan (M00023)
Histidine biosynthesis, PRPP => histidine (M00026)
Threonine biosynthesis, aspartate => homoserine => threonine (M00018)
Leucine biosynthesis, 2-oxoisovalerate => 2-oxoisocaproate (M00432)
dTDP-L-Rha biosynthesis, Glc-1P => dTDP-L-Rha (M00793)
